Tetrahydrobiopterin metabolism in Campylobacter fetus subsp. fetus 82-40
Subsystem of AGORA 1.03 Campylobacter fetus subsp. fetus 82-40, a genome-scale metabolic model of Campylobacter fetus subsp. fetus 82-40. It holds 3 reactions and 3 genes.

1. 6, 7-Dihydropteridine Reductase (DHPR), EC 1.5.1.34
   6,7-dihydrobiopterin + proton + Nicotinamide adenine dinucleotide - reduced → Nicotinamide adenine dinucleotide + 5,6,7,8-tetrahydrobiopterin  (cytosol)
   Genes: g.1066.peg.889 or g.1066.peg.1696

2. GTP Cyclohydrolase I (GTPCI), EC 3.5.4.16
   GTP + Water → 7,8-dihydroneopterin 3-triphosphate(4-) + Formate + proton  (cytosol)
   Genes: 360106.5.peg.1619

3. NADPH:6, 7-Dihydropteridine Oxidoreductase Ec:1.5.1.34 (r0398)
   6,7-dihydrobiopterin + proton + Nicotinamide adenine dinucleotide phosphate - reduced → Nicotinamide adenine dinucleotide phosphate + 5,6,7,8-tetrahydrobiopterin  (cytosol)
   Genes: g.1066.peg.889 or g.1066.peg.1696

Genes: g.1066.peg.889, g.1066.peg.1696, 360106.5.peg.1619